Thiamine metabolism in Escherichia coli P0304816 5
Subsystem of AGORA2 Escherichia coli P0304816 5, a genome-scale metabolic model of Escherichia coli P0304816 5, version 2.01. It holds 14 reactions and 14 genes.

- 5-amino-1-(5-phospho-D-ribosyl)imidazole + H2O → 4-Amino-5-hydroxymethyl-2-methylpyrimidine + glycolaldehyde + 0.5 O2 + phosphate in the cytosol. 4-amino-5-hydroxymethyl-2-methylpyrimidine synthetase, encoded by ECP03048165_RS24175. MetaNetX MNXR80464.
- 4-Amino-5-hydroxymethyl-2-methylpyrimidine + ATP → 4-Amino-2-methyl-5-phosphomethylpyrimidine + ADP + H+ in the cytosol. hydroxymethylpyrimidine kinase (ATP) (EC 2.7.1.49), encoded by ECP03048165_RS13825. MetaNetX MNXR2985.
- 4-Amino-2-methyl-5-phosphomethylpyrimidine + ATP → 2-Methyl-4-amino-5-hydroxymethylpyrimidine diphosphate + ADP in the cytosol. phosphomethylpyrimidine kinase (EC 2.7.4.7), encoded by 1116181.3.2670_18.peg. MetaNetX MNXR69768.
- 2-Methyl-4-amino-5-hydroxymethylpyrimidine diphosphate + 4-Methyl-5-(2-phosphoethyl)-thiazole + H+ → Diphosphate + Thiamin monophosphate in the cytosol. thiamine-phosphate diphosphorylase (EC 2.5.1.3), encoded by ECP03048165_RS24170. MetaNetX MNXR55960.
- H2O + Thiamin monophosphate → phosphate + Thiamin in the cytosol. Thiamin Phosphatase (EC 3.1.3.1, 3.1.3.100, 3.1.3.2), no gene assigned. KEGG R02135; MetaNetX MNXR104823.
- ATP + Thiamin → ADP + H+ + Thiamin monophosphate in the cytosol. thiamine kinase (EC 2.7.1.89), encoded by ECP03048165_RS08365.
- ATP + Thiamin monophosphate → ADP + Thiamine diphosphate in the cytosol. thiamine-phosphate kinase (EC 2.7.4.16), encoded by ECP03048165_RS04605.
- 2-Methyl-4-amino-5-hydroxymethylpyrimidine diphosphate + 4-Methyl-5-[2-(phosphonooxy)ethyl]-1,3-thiazole-2-carboxylate + 2 H+ ⇌ CO2 + Diphosphate + Thiamin monophosphate in the cytosol. Thiamine-phosphate diphosphorylase, encoded by 1116181.3.4717_5.peg.
- 5-amino-1-(5-phospho-D-ribosyl)imidazole + H2O + NAD+ → 4-Amino-2-methyl-5-phosphomethylpyrimidine + 2 Formate + 3 H+ + NADH in the cytosol. 4-amino-2-methyl-5-phosphomethylpyrimidine synthetase, no gene assigned. MetaNetX MNXR68362.
- 5-amino-1-(5-phospho-D-ribosyl)imidazole + S-Adenosyl-L-methionine → 4-Amino-2-methyl-5-phosphomethylpyrimidine + carbon monoxide + 5-Deoxyadenosine + Formate + 2 H+ + L-methionine in the cytosol. 4-amino-2-methyl-5-phosphomethylpyrimidine synthetase, encoded by 1116181.3.4718_16.peg.
- 4-Methyl-5-(2-hydroxyethyl)-thiazole + ATP → 4-Methyl-5-(2-phosphoethyl)-thiazole + ADP + H+ in the cytosol. hydroxyethylthiazole kinase (EC 2.7.1.50), encoded by ECP03048165_RS13830. MetaNetX MNXR2946.
- Adenylyl-[ThiS protein] + S-sulfanylcysteine-[IscS protein] + NADPH ⇌ AMP + HS-[IscS protein] + NADP+ + Thiocarboxy-[ThiS protein] in the cytosol. tRNA uracil 4-sulfurtransferase, encoded by 1116181.3.883_21.peg.
- 1-deoxy-D-xylulose 5-phosphate + Iminoglycine + Thiocarboxy-[ThiS protein] ⇌ 2-[(2R,5Z)-2-Carboxy-4-methylthiazol-5(2H)-ylidene]ethyl phosphate + 2 H2O + H+ + [ThiS protein] in the cytosol. Thiazole synthase, encoded by 1116181.3.4714.peg.
- ATP + L-cysteine + 1-deoxy-D-xylulose 5-phosphate + L-tyrosine → 4-Hydroxy-benzyl alcohol + 4-Methyl-5-(2-phosphoethyl)-thiazole + L-alanine + AMP + CO2 + H2O + H+ + Diphosphate in the cytosol. thiazole phosphate synthesis, encoded by ECP03048165_RS24165 and unknown genes and ECP03048165_RS24155 and ECP03048165_RS24160 and unknown gene. MetaNetX MNXR69971.

Genes: ECP03048165_RS24175, 1116181.3.4718_16.peg, 1116181.3.4714.peg, ECP03048165_RS13830, ECP03048165_RS13825, 1116181.3.2670_18.peg, 1116181.3.883_21.peg, ECP03048165_RS24165, ECP03048165_RS24155, ECP03048165_RS24160, ECP03048165_RS08365, ECP03048165_RS04605, ECP03048165_RS24170, 1116181.3.4717_5.peg